Transport, extracellular in Yersinia rohdei ATCC 43380 (part 1 of 2)
Subsystem of AGORA 1.03 Yersinia rohdei ATCC 43380, a genome-scale metabolic model of Yersinia rohdei ATCC 43380. It holds 216 reactions and 221 genes.

1. meso-2,6-Diaminoheptanedioate transport via proton symport, reversible (26DAPt2r)
   meso-2,6-Diaminoheptanedioate [extracellular space] + proton [extracellular space] <=> meso-2,6-Diaminoheptanedioate [cytosol] + proton [cytosol]

2. L-Dopa transport in via proton symport (34DHPHEt2)
   L-dopa [extracellular space] + proton [extracellular space] => L-dopa [cytosol] + proton [cytosol]

3. 3-Methyl-2-oxopentanoate transport via proton symport reversible (3MOPt2r)
   3-methyl-2-oxopentanoate [extracellular space] + proton [extracellular space] <=> 3-methyl-2-oxopentanoate [cytosol] + proton [cytosol]

4. 4-aminobenzoic acid transport via proton symport (4ABZt2)
   4-Aminobenzoate [extracellular space] + proton [extracellular space] => 4-Aminobenzoate [cytosol] + proton [cytosol]

5. 4-Hydroxybenzoate transport via proton symport (4HBZt2)
   4-hydroxybenzoate [extracellular space] + proton [extracellular space] <=> 4-hydroxybenzoate [cytosol] + proton [cytosol]

6. L-Dopa transport in via proton symport (5HTRPt2)
   5-hydroxy-L-tryptophan [extracellular space] + proton [extracellular space] => 5-hydroxy-L-tryptophan [cytosol] + proton [cytosol]

7. Acetaldehyde Reversible Transport (ACALDt)
   acetaldehyde [extracellular space] <=> acetaldehyde [cytosol]

8. N-Acetyl-D-glucosamine transport via PEP:Pyr PTS (ACGApts)
   N-acetyl-D-glucosamine [extracellular space] + Phosphoenolpyruvate [cytosol] => N-acetyl-D-glucosamine 6-phosphate(2-) [cytosol] + pyruvate [cytosol]
   Genes: g.2092.peg.2064 and g.2092.peg.1562 and g.2092.peg.1955 and g.2092.peg.2064

9. acetate transporter (ACtr)
   acetate [extracellular space] <=> acetate [cytosol]

10. Adenosine Transport Cnt3 (ADNCNT3tc)
   Adenosine [extracellular space] + proton [extracellular space] <=> Adenosine [cytosol] + proton [cytosol]
   Genes: g.2092.peg.3461 or g.2092.peg.2180

11. Adenosylcobalamin transport via ABC system (ADOCBLabc)
   Adenosylcobalamin [extracellular space] + ATP [cytosol] + Water [cytosol] => Adenosylcobalamin [cytosol] + ADP [cytosol] + proton [cytosol] + hydrogenphosphate [cytosol]
   Genes: g.2092.peg.577 and g.2092.peg.961 and g.2092.peg.55

12. 2-oxoglutarate reversible transport via symport (AKGt2r)
   2-Oxoglutarate [extracellular space] + proton [extracellular space] <=> 2-Oxoglutarate [cytosol] + proton [cytosol]
   Genes: g.2092.peg.754

13. L-alanyl-L-aspartate transport via ABC system (ALAASPabc)
   L-alanyl-L-aspartate [extracellular space] + ATP [cytosol] + Water [cytosol] => ADP [cytosol] + L-alanyl-L-aspartate [cytosol] + proton [cytosol] + hydrogenphosphate [cytosol]
   Genes: g.2092.peg.1121 or (g.2092.peg.1844 or g.2092.peg.1103) or g.2092.peg.1999 or (g.2092.peg.3508 or g.2092.peg.3787) or (g.2092.peg.14 or g.2092.peg.1728)

14. L-alanyl-L-glutamine transport via ABC system (ALAGLNabc)
   L-alanyl-L-glutamine [extracellular space] + ATP [cytosol] + Water [cytosol] => ADP [cytosol] + L-alanyl-L-glutamine [cytosol] + proton [cytosol] + hydrogenphosphate [cytosol]
   Genes: g.2092.peg.1121 or (g.2092.peg.1844 or g.2092.peg.1103) or g.2092.peg.1999 or (g.2092.peg.3508 or g.2092.peg.3787) or (g.2092.peg.1728 or g.2092.peg.14)

15. L-alanyl-L-glutamate transport via ABC system (ALAGLUabc)
   L-alanyl-L-glutamate [extracellular space] + ATP [cytosol] + Water [cytosol] => ADP [cytosol] + L-alanyl-L-glutamate [cytosol] + proton [cytosol] + hydrogenphosphate [cytosol]
   Genes: g.2092.peg.1121 or (g.2092.peg.1844 or g.2092.peg.1103) or g.2092.peg.1999 or (g.2092.peg.3787 or g.2092.peg.3508) or (g.2092.peg.14 or g.2092.peg.1728)

16. L-alanylglycine transport via ABC system (ALAGLYabc)
   L-alanylglycine [extracellular space] + ATP [cytosol] + Water [cytosol] => ADP [cytosol] + L-alanylglycine [cytosol] + proton [cytosol] + hydrogenphosphate [cytosol]
   Genes: g.2092.peg.1121 or (g.2092.peg.1103 or g.2092.peg.1844) or g.2092.peg.1999 or (g.2092.peg.3508 or g.2092.peg.3787) or (g.2092.peg.14 or g.2092.peg.1728)

17. L-alanyl-L-histidine transport via ABC system (ALAHISabc)
   L-alanyl-L-histidine [extracellular space] + ATP [cytosol] + Water [cytosol] => ADP [cytosol] + L-alanyl-L-histidine [cytosol] + proton [cytosol] + hydrogenphosphate [cytosol]
   Genes: g.2092.peg.1121 or (g.2092.peg.1103 or g.2092.peg.1844) or g.2092.peg.1999 or (g.2092.peg.3787 or g.2092.peg.3508) or (g.2092.peg.1728 or g.2092.peg.14)

18. L-alanyl-L-leucine transport via ABC system (ALALEUabc)
   L-alanyl-L-leucine [extracellular space] + ATP [cytosol] + Water [cytosol] => ADP [cytosol] + L-alanyl-L-leucine [cytosol] + proton [cytosol] + hydrogenphosphate [cytosol]
   Genes: g.2092.peg.1121 or (g.2092.peg.1844 or g.2092.peg.1103) or g.2092.peg.1999 or (g.2092.peg.3508 or g.2092.peg.3787) or (g.2092.peg.14 or g.2092.peg.1728)

19. L-alanyl-L-threonine transport via ABC system (ALATHRabc)
   L-alanyl-L-threonine [extracellular space] + ATP [cytosol] + Water [cytosol] => ADP [cytosol] + L-alanyl-L-threonine [cytosol] + proton [cytosol] + hydrogenphosphate [cytosol]
   Genes: g.2092.peg.1121 or (g.2092.peg.1844 or g.2092.peg.1103) or g.2092.peg.1999 or (g.2092.peg.3787 or g.2092.peg.3508) or (g.2092.peg.14 or g.2092.peg.1728)

20. L-Alanine Reversible Transport via Proton Symport (ALAt2r)
   L-alanine [extracellular space] + proton [extracellular space] <=> L-alanine [cytosol] + proton [cytosol]

21. Allatoin transport in via proton symport (ALLTNt2r)
   Allantoin [extracellular space] + proton [extracellular space] <=> Allantoin [cytosol] + proton [cytosol]
   Genes: g.2092.peg.2426

22. AMP transport in via proton symport, irreversible (AMPt2)
   AMP [extracellular space] + proton [extracellular space] => AMP [cytosol] + proton [cytosol]

23. arbutin transport via PEP:Pyr PTS (ARBTpts)
   Arbutin [extracellular space] + Phosphoenolpyruvate [cytosol] => Arbutin 6-phosphate [cytosol] + pyruvate [cytosol]
   Genes: g.2092.peg.3155 and g.2092.peg.3155 and g.2092.peg.1562 and g.2092.peg.1955 and g.2092.peg.3155

24. L-arabinose transport via ABC system (ARBabc), EC 3.6.3.17
   L-arabinose [extracellular space] + ATP [cytosol] + Water [cytosol] => ADP [cytosol] + L-arabinose [cytosol] + proton [cytosol] + hydrogenphosphate [cytosol]
   Genes: g.2092.peg.2092 or g.2092.peg.2383 or g.2092.peg.2307

25. L-arginine transport via ABC system (ARGabc), EC 3.6.3.21
   L-argininium(1+) [extracellular space] + ATP [cytosol] + Water [cytosol] => ADP [cytosol] + L-argininium(1+) [cytosol] + proton [cytosol] + hydrogenphosphate [cytosol]
   Genes: g.2092.peg.3777 or g.2092.peg.1148 or g.2092.peg.3521 or g.2092.peg.3853

26. Y+Lat2 Utilized Transport (r1667)
   L-argininium(1+) [extracellular space] + Ornithine [cytosol] <=> L-argininium(1+) [cytosol] + Ornithine [extracellular space]
   Genes: g.2092.peg.2597 or g.2092.peg.2126 or g.2092.peg.3843

27. putrescine/ornithine antiporter (PTRCORNt7)
   Ornithine [cytosol] + Putrescine [extracellular space] <=> Ornithine [extracellular space] + Putrescine [cytosol]
   Genes: g.2092.peg.3021

28. L arginine transport in via proton symport (ARGt2)
   L-argininium(1+) [extracellular space] + proton [extracellular space] => L-argininium(1+) [cytosol] + proton [cytosol]

29. L-asparagine reversible transport via proton symport (ASNt2r)
   L-asparagine [extracellular space] + proton [extracellular space] <=> L-asparagine [cytosol] + proton [cytosol]

30. arsenite transport via diffusion (ASO3t)
   arsenite [extracellular space] <=> arsenite [cytosol]
   Genes: g.2092.peg.2176

31. Arsenate transport via permease (ASO4t)
   arsenate [extracellular space] <=> arsenate [cytosol]
   Genes: g.2092.peg.2176

32. L-aspartate transport via ABC system (ASPabc), EC 3.6.3.21
   L-aspartate(1-) [extracellular space] + ATP [cytosol] + Water [cytosol] => ADP [cytosol] + L-aspartate(1-) [cytosol] + proton [cytosol] + hydrogenphosphate [cytosol]
   Genes: (g.2092.peg.2871 or g.2092.peg.362 or g.2092.peg.2022) and (g.2092.peg.2386 or g.2092.peg.2420) and (g.2092.peg.2936 or g.2092.peg.2628) and (g.2092.peg.2267 or g.2092.peg.2006)

33. L-aspartate transport in via proton symport (ASPt2)
   L-aspartate(1-) [extracellular space] + proton [extracellular space] => L-aspartate(1-) [cytosol] + proton [cytosol]
   Genes: unknown gene and g.2092.peg.2023

34. L-asparate transport via proton symport (3 H) (ASPt2_3)
   L-aspartate(1-) [extracellular space] + 3 proton [extracellular space] => L-aspartate(1-) [cytosol] + 3 proton [cytosol]
   Genes: unknown gene and g.2092.peg.3040

35. butanesulfonate transport via ABC system (BUTSO3abc)
   ATP [cytosol] + butanesulfonate [extracellular space] + Water [cytosol] => ADP [cytosol] + butanesulfonate [cytosol] + proton [cytosol] + hydrogenphosphate [cytosol]
   Genes: g.2092.peg.1639 and g.2092.peg.1942 and g.2092.peg.1608

36. Calcium transport via proton antiport, irreversible (CAt4i)
   calcium(2+) [extracellular space] + proton [cytosol] => calcium(2+) [cytosol] + proton [extracellular space]
   Genes: g.2092.peg.1253

37. Cob(1)alamin transport via ABC system (CBL1abc), EC 3.6.3.33
   ATP [cytosol] + Cob(I)alamin [extracellular space] + Water [cytosol] => ADP [cytosol] + Cob(I)alamin [cytosol] + proton [cytosol] + hydrogenphosphate [cytosol]
   Genes: g.2092.peg.961 and g.2092.peg.793 and g.2092.peg.55 and g.2092.peg.577

38. Cob(II)alamin transport via ABC system (CBL2abc)
   ATP [cytosol] + Cob(II)alamin [extracellular space] + Water [cytosol] => ADP [cytosol] + Cob(II)alamin [cytosol] + proton [cytosol] + hydrogenphosphate [cytosol]
   Genes: g.2092.peg.577 and g.2092.peg.961 and g.2092.peg.55

39. cadmium transport out via ABC system (CD2abc1), EC 3.6.3.3, 3.6.3.46
   ATP [cytosol] + Cadmium [cytosol] + Water [cytosol] => ADP [cytosol] + Cadmium [extracellular space] + proton [cytosol] + hydrogenphosphate [cytosol]
   Genes: g.2092.peg.443 or g.2092.peg.949

40. cadmium transport out via antiport, reversible (CD2t6r)
   Cadmium [cytosol] + proton [extracellular space] + potassium [extracellular space] <=> Cadmium [extracellular space] + proton [cytosol] + potassium [cytosol]
   Genes: g.2092.peg.3819

41. potassium transport via uniport reversible (facilitated diffusion) (Kt1r)
   potassium [extracellular space] <=> potassium [cytosol]
   Genes: g.2092.peg.3313 or g.2092.peg.2376 or g.2092.peg.812

42. potassium proton antiporter irreversible (Kt3)
   proton [extracellular space] + potassium [cytosol] => proton [cytosol] + potassium [extracellular space]
   Genes: g.2092.peg.910 or g.2092.peg.2206

43. H+/K+ Gastric/Non-Gastric P-ATPase And ABC ATPase (HKt), EC 3.6.3.10, 3.6.3.12
   ATP [cytosol] + Water [cytosol] + potassium [extracellular space] => ADP [cytosol] + proton [extracellular space] + potassium [cytosol] + hydrogenphosphate [cytosol]
   Genes: g.2092.peg.2958 or g.2092.peg.2338 or g.2092.peg.2877

44. Zinc transport out via antiport (ZN2t4)
   proton [extracellular space] + potassium [extracellular space] + Zinc [cytosol] <=> proton [cytosol] + potassium [cytosol] + Zinc [extracellular space]
   Genes: g.2092.peg.3819

45. zinc transport via ABC system (ZNabc), EC 3.6.3.5
   ATP [cytosol] + Water [cytosol] + Zinc [extracellular space] => ADP [cytosol] + proton [cytosol] + hydrogenphosphate [cytosol] + Zinc [cytosol]
   Genes: (g.2092.peg.1984 or g.2092.peg.860) and (g.2092.peg.1006 or g.2092.peg.782) and (g.2092.peg.218 or g.2092.peg.1188)

46. cellobiose transport via PEPPyr PTS (CELBpts)
   cellobiose [extracellular space] + Phosphoenolpyruvate [cytosol] => 6-Phospho-beta-D-glucosyl-(1,4)-D-glucose [cytosol] + pyruvate [cytosol]
   Genes: (g.2092.peg.1599 and g.2092.peg.1800) or g.2092.peg.1801

47. L-cysteinylglycine transport via ABC system (CGLYabc)
   ATP [cytosol] + L-cysteinylglycine [extracellular space] + Water [cytosol] => ADP [cytosol] + L-cysteinylglycine [cytosol] + proton [cytosol] + hydrogenphosphate [cytosol]
   Genes: g.2092.peg.1121 or (g.2092.peg.1103 or g.2092.peg.1844) or g.2092.peg.1999 or (g.2092.peg.3787 or g.2092.peg.3508) or (g.2092.peg.1728 or g.2092.peg.14)

48. CO2 Transporter via Diffusion (CO2t)
   carbon dioxide [extracellular space] <=> carbon dioxide [cytosol]
   Genes: unknown gene

49. cytosine transport in via proton symport (CSNt2)
   cytosine [extracellular space] + proton [extracellular space] => cytosine [cytosol] + proton [cytosol]
   Genes: g.2092.peg.2426

50. L-cysteine reversible transport via proton symport (CYSt2r)
   L-cysteine [extracellular space] + proton [extracellular space] <=> L-cysteine [cytosol] + proton [cytosol]

51. Cytidine Transport in via Proton Symport, Reversible (CYTDt2r)
   Cytidine [extracellular space] + proton [extracellular space] <=> Cytidine [cytosol] + proton [cytosol]
   Genes: g.2092.peg.3461 or g.2092.peg.2180

52. deoxyadenosine transport in via proton symport reversible (DADNt2r)
   2-deoxyadenosine [extracellular space] + proton [extracellular space] <=> 2-deoxyadenosine [cytosol] + proton [cytosol]
   Genes: (g.2092.peg.2180 or g.2092.peg.3461) and unknown gene

53. D-Alanine Transport via Proton Symport (DALAt2r)
   D-alanine [extracellular space] + proton [extracellular space] <=> D-alanine [cytosol] + proton [cytosol]
   Genes: g.2092.peg.2139 or (unknown gene and g.2092.peg.2139)

54. deoxycytidine transport in via proton symport reversible (DCYTt2r)
   Deoxycytidine [extracellular space] + proton [extracellular space] <=> Deoxycytidine [cytosol] + proton [cytosol]
   Genes: g.2092.peg.3461 or g.2092.peg.2180

55. deoxyguanosine transport in via proton symport (DGSNt2)
   Deoxyguanosine [extracellular space] + proton [extracellular space] => Deoxyguanosine [cytosol] + proton [cytosol]
   Genes: g.2092.peg.3461 or g.2092.peg.2180

56. deoxyinosine transport in via proton symport (DINSt2)
   Deoxyinosine [extracellular space] + proton [extracellular space] => Deoxyinosine [cytosol] + proton [cytosol]
   Genes: g.2092.peg.3461 or g.2092.peg.2180

57. Dopamine transport out via proton symport (DOPAt2)
   dopaminium(1+) [cytosol] + proton [cytosol] => dopaminium(1+) [extracellular space] + proton [extracellular space]

58. Deoxyribose transport via ABC system (DRIBabc)
   ATP [cytosol] + 2-deoxy-D-ribose [extracellular space] + Water [cytosol] => ADP [cytosol] + 2-deoxy-D-ribose [cytosol] + proton [cytosol] + hydrogenphosphate [cytosol]
   Genes: g.2092.peg.252 and (g.2092.peg.3260 or g.2092.peg.3089 or g.2092.peg.3448 or g.2092.peg.617) and g.2092.peg.11 and (g.2092.peg.567 or g.2092.peg.3767 or g.2092.peg.3933)

59. d_Serine transport via proton symport (DSERt2r)
   proton [extracellular space] + D-serine [extracellular space] <=> proton [cytosol] + D-serine [cytosol]
   Genes: g.2092.peg.2139

60. deoxyuridine transport in via proton symport (DURIt2)
   Deoxyuridine [extracellular space] + proton [extracellular space] => Deoxyuridine [cytosol] + proton [cytosol]
   Genes: g.2092.peg.2180 or g.2092.peg.3461

61. D-Lactate Transport via Proton Symport (D_LACt2)
   proton [extracellular space] + (R)-lactate [extracellular space] <=> proton [cytosol] + (R)-lactate [cytosol]

62. ethanesulfonate transport via ABC system (ETHSO3abc)
   ATP [cytosol] + ethanesulfonate [extracellular space] + Water [cytosol] => ADP [cytosol] + ethanesulfonate [cytosol] + proton [cytosol] + hydrogenphosphate [cytosol]
   Genes: g.2092.peg.1639 and g.2092.peg.1942 and g.2092.peg.1608

63. Ethanol Reversible Transport (ETOHt)
   ethanol [extracellular space] <=> ethanol [cytosol]

64. iron (II) transport via ABC system (FE2abc)
   ATP [cytosol] + Fe2+ [extracellular space] + Water [cytosol] => ADP [cytosol] + Fe2+ [cytosol] + proton [cytosol] + hydrogenphosphate [cytosol]
   Genes: g.2092.peg.1436

65. Fe2 NAD oxidoreductase (FE2DH)
   2 Fe2+ + proton + Nicotinamide adenine dinucleotide <=> 2 Fe3+ + Nicotinamide adenine dinucleotide - reduced  (cytosol)
   Genes: g.2092.peg.3553

66. iron (III) transport via ABC system (FE3abc), EC 3.6.3.30
   ATP [cytosol] + Fe3+ [extracellular space] + Water [cytosol] => ADP [cytosol] + Fe3+ [cytosol] + proton [cytosol] + hydrogenphosphate [cytosol]
   Genes: unknown gene

67. iron III transport (FE3t4)
   Fe3+ [extracellular space] => Fe3+ [cytosol]
   Genes: g.2092.peg.2110 and g.2092.peg.2464

68. Ferrichrome transport via ABC module (FECRMabc)
   ATP [cytosol] + Ferrichrome [extracellular space] + Water [cytosol] => ADP [cytosol] + Ferrichrome [cytosol] + proton [cytosol] + hydrogenphosphate [cytosol]
   Genes: (g.2092.peg.1769 and unknown genes and g.2092.peg.427 and g.2092.peg.87 and g.2092.peg.681)

69. iron (III) dicitrate transport via ABC system (FEDCabc)
   ATP [cytosol] + 2 Citrate [extracellular space] + Fe3+ [extracellular space] + Water [cytosol] => ADP [cytosol] + 2 Citrate [cytosol] + Fe3+ [cytosol] + proton [cytosol] + hydrogenphosphate [cytosol]
   Genes: g.2092.peg.1723

70. Citrate transport via succinate antiport (CITt7)
   Citrate [extracellular space] + Succinate [cytosol] <=> Citrate [cytosol] + Succinate [extracellular space]
   Genes: g.2092.peg.2489

71. Succintate transport via proton symport (3 H) (SUCCt2_3)
   3 proton [extracellular space] + Succinate [extracellular space] => 3 proton [cytosol] + Succinate [cytosol]
   Genes: g.2092.peg.3040 and unknown gene

72. succinate transport via proton symport (SUCCt2r)
   proton [extracellular space] + Succinate [extracellular space] <=> proton [cytosol] + Succinate [cytosol]
   Genes: g.2092.peg.3353 or g.2092.peg.3638

73. formate transport in via proton symport (FORt2r)
   Formate [extracellular space] + proton [extracellular space] <=> Formate [cytosol] + proton [cytosol]
   Genes: g.2092.peg.3964 or g.2092.peg.3266

74. D-fructose transport via PEP:Pyr PTS (FRUpts)
   D-Fructose [extracellular space] + Phosphoenolpyruvate [cytosol] => D-Fructose 1-phosphate [cytosol] + pyruvate [cytosol]
   Genes: g.2092.peg.1746 and g.2092.peg.1536 and g.2092.peg.1955 and g.2092.peg.1562 and g.2092.peg.1536

75. fumarate reversible transport via symport (FUMt2r)
   Fumarate [extracellular space] + proton [extracellular space] <=> Fumarate [cytosol] + proton [cytosol]
   Genes: g.2092.peg.3353 or g.2092.peg.3638

76. Galactitol transport via PEP:Pyr PTS (GALTpts)
   galactitol [extracellular space] + Phosphoenolpyruvate [cytosol] => Galactitol 1-phosphate [cytosol] + pyruvate [cytosol]
   Genes: g.2092.peg.1562 and unknown genes and g.2092.peg.1955 and unknown gene

77. galacturonate transport in via proton symport (GALURt2r)
   D-Galacturonate [cytosol] + proton [cytosol] <=> D-Galacturonate [extracellular space] + proton [extracellular space]
   Genes: g.2092.peg.3591 or g.2092.peg.2395 or g.2092.peg.3937

78. D-galactose transport via ABC system (GALabc), EC 3.6.3.17
   ATP [cytosol] + D-Galactose [extracellular space] + Water [cytosol] => ADP [cytosol] + D-Galactose [cytosol] + proton [cytosol] + hydrogenphosphate [cytosol]
   Genes: g.2092.peg.3635 and g.2092.peg.3443 and g.2092.peg.3737

79. D-Galactose Transport via Proton Symport (GALt2_2)
   D-Galactose [extracellular space] + 2 proton [extracellular space] <=> D-Galactose [cytosol] + 2 proton [cytosol]
   Genes: g.2092.peg.1834

80. D-glucosamine transport via PEP:Pyr PTS (GAMpts)
   D-Glucosamine [extracellular space] + Phosphoenolpyruvate [cytosol] => D-Glucosamine 6-phosphate [cytosol] + pyruvate [cytosol]
   Genes: g.2092.peg.1955 and g.2092.peg.1562

81. Glycoaldehydye reversible transport (GCALDt)
   glycolaldehyde [extracellular space] <=> glycolaldehyde [cytosol]

82. D-gluconate transport via proton symport, reversible (GLCNt2r)
   D-gluconate [extracellular space] + proton [extracellular space] <=> D-gluconate [cytosol] + proton [cytosol]
   Genes: g.2092.peg.1515

83. glucuronate transport in via proton symport (GLCURt2r)
   D-glucuronate [extracellular space] + proton [extracellular space] <=> D-glucuronate [cytosol] + proton [cytosol]
   Genes: g.2092.peg.3937 or g.2092.peg.2395 or g.2092.peg.3591

84. D-glucose transport via ABC system (GLCabc), EC 3.6.3.17
   ATP [cytosol] + D-glucose [extracellular space] + Water [cytosol] => ADP [cytosol] + D-glucose [cytosol] + proton [cytosol] + hydrogenphosphate [cytosol]

85. D-glucose transport via PEP:Pyr PTS (GLCpts)
   D-glucose [extracellular space] + Phosphoenolpyruvate [cytosol] => D-Glucose 6-phosphate [cytosol] + pyruvate [cytosol]
   Genes: (g.2092.peg.2944 and g.2092.peg.1579 and g.2092.peg.2944) or (g.2092.peg.1579 and g.2092.peg.1562 and g.2092.peg.2944 and g.2092.peg.1955 and g.2092.peg.2944) or (g.2092.peg.2739 and g.2092.peg.2739)

86. D-glucose transport in via proton symport (GLCt2)
   D-glucose [extracellular space] + proton [extracellular space] => D-glucose [cytosol] + proton [cytosol]
   Genes: g.2092.peg.1834

87. L-glutamine transport via ABC system (GLNabc), EC 3.6.3.21
   ATP [cytosol] + L-glutamine [extracellular space] + Water [cytosol] => ADP [cytosol] + L-glutamine [cytosol] + proton [cytosol] + hydrogenphosphate [cytosol]
   Genes: (g.2092.peg.703 or g.2092.peg.120 or g.2092.peg.3134) and unknown gene and (g.2092.peg.63 or g.2092.peg.541)

88. L-glutamine reversible transport via proton symport (GLNt2r)
   L-glutamine [extracellular space] + proton [extracellular space] <=> L-glutamine [cytosol] + proton [cytosol]

89. 4-aminobutyrate/glutamate antiport (GLUABUTt7)
   4-Aminobutanoate [cytosol] + L-glutamate(1-) [extracellular space] <=> 4-Aminobutanoate [extracellular space] + L-glutamate(1-) [cytosol]
   Genes: g.2092.peg.1564 or g.2092.peg.2820

90. L-glutamate transport via proton symport, reversible (GLUt2r)
   L-glutamate(1-) [extracellular space] + proton [extracellular space] <=> L-glutamate(1-) [cytosol] + proton [cytosol]
   Genes: g.2092.peg.2023

91. L-glutamate transport via ABC system (GLUabc), EC 3.6.3.21
   ATP [cytosol] + L-glutamate(1-) [extracellular space] + Water [cytosol] => ADP [cytosol] + L-glutamate(1-) [cytosol] + proton [cytosol] + hydrogenphosphate [cytosol]
   Genes: (g.2092.peg.2628 or g.2092.peg.2936) and (g.2092.peg.2006 or g.2092.peg.2267) and (g.2092.peg.2386 or g.2092.peg.2420) and (g.2092.peg.2022 or g.2092.peg.362 or g.2092.peg.2871)

92. Glycyl-L-asparagine transport via ABC system (GLYASNabc)
   ATP [cytosol] + Glycyl-L-asparagine [extracellular space] + Water [cytosol] => ADP [cytosol] + Glycyl-L-asparagine [cytosol] + proton [cytosol] + hydrogenphosphate [cytosol]
   Genes: g.2092.peg.1121 or (g.2092.peg.1103 or g.2092.peg.1844) or g.2092.peg.1999 or (g.2092.peg.3508 or g.2092.peg.3787) or (g.2092.peg.14 or g.2092.peg.1728)

93. Glycyl-L-aspartate transport via ABC system (GLYASPabc)
   ATP [cytosol] + Glycyl-L-aspartate [extracellular space] + Water [cytosol] => ADP [cytosol] + Glycyl-L-aspartate [cytosol] + proton [cytosol] + hydrogenphosphate [cytosol]
   Genes: g.2092.peg.1121 or (g.2092.peg.1844 or g.2092.peg.1103) or g.2092.peg.1999 or (g.2092.peg.3508 or g.2092.peg.3787) or (g.2092.peg.14 or g.2092.peg.1728)

94. Glycine betaine transport via ABC system (GLYBabc)
   ATP [cytosol] + glycine betaine [extracellular space] + Water [cytosol] => ADP [cytosol] + glycine betaine [cytosol] + proton [cytosol] + hydrogenphosphate [cytosol]
   Genes: (g.2092.peg.3195 or g.2092.peg.648) or g.2092.peg.185

95. sn-Glycerol 3-phosphate transport via ABC system (GLYC3Pabc), EC 3.6.3.20
   ATP [cytosol] + Glycerol 3-phosphate [extracellular space] + Water [cytosol] => ADP [cytosol] + Glycerol 3-phosphate [cytosol] + proton [cytosol] + hydrogenphosphate [cytosol]
   Genes: (g.2092.peg.957 or g.2092.peg.2635) or g.2092.peg.819 or g.2092.peg.827 or g.2092.peg.810

96. glycerol-3-phosphate transport in via proton symport (GLYC3Pt)
   Glycerol 3-phosphate [extracellular space] + proton [extracellular space] <=> Glycerol 3-phosphate [cytosol] + proton [cytosol]
   Genes: g.2092.peg.403

97. Gly-Cys ABC transporter (GLYCYSabc)
   ATP [cytosol] + Gly-Cys [extracellular space] + Water [cytosol] => ADP [cytosol] + Gly-Cys [cytosol] + proton [cytosol] + hydrogenphosphate [cytosol]
   Genes: g.2092.peg.1121 or (g.2092.peg.1844 or g.2092.peg.1103) or g.2092.peg.1999 or (g.2092.peg.3787 or g.2092.peg.3508) or (g.2092.peg.14 or g.2092.peg.1728)

98. Glycerol Transport via Channel (GLYCt)
   Glycerol [cytosol] <=> Glycerol [extracellular space]
   Genes: g.2092.peg.402

99. Glycyl-L-glutamine transport via ABC system (GLYGLNabc)
   ATP [cytosol] + Glycyl-L-glutamine [extracellular space] + Water [cytosol] => ADP [cytosol] + Glycyl-L-glutamine [cytosol] + proton [cytosol] + hydrogenphosphate [cytosol]
   Genes: g.2092.peg.1121 or (g.2092.peg.1103 or g.2092.peg.1844) or g.2092.peg.1999 or (g.2092.peg.3787 or g.2092.peg.3508) or (g.2092.peg.14 or g.2092.peg.1728)

100. Glycyl-L-glutamate transport via ABC system (GLYGLUabc)
   ATP [cytosol] + Glycyl-L-glutamate [extracellular space] + Water [cytosol] => ADP [cytosol] + Glycyl-L-glutamate [cytosol] + proton [cytosol] + hydrogenphosphate [cytosol]
   Genes: g.2092.peg.1121 or (g.2092.peg.1844 or g.2092.peg.1103) or g.2092.peg.1999 or (g.2092.peg.3508 or g.2092.peg.3787) or (g.2092.peg.14 or g.2092.peg.1728)

101. Transport of Glycylleucine by the Apical Pept1 Amino Acid Transporters (GLYLEUPEPT1tc)
   Glycylleucine [extracellular space] + proton [extracellular space] => Glycylleucine [cytosol] + proton [cytosol]
   Genes: g.2092.peg.1121 or (g.2092.peg.1103 or g.2092.peg.1844) or g.2092.peg.1999 or (g.2092.peg.3787 or g.2092.peg.3508) or (g.2092.peg.1728 or g.2092.peg.14)

102. Glycyl-L-methionine transport via ABC system (GLYMETabc)
   ATP [cytosol] + Glycyl-L-methionine [extracellular space] + Water [cytosol] => ADP [cytosol] + Glycyl-L-methionine [cytosol] + proton [cytosol] + hydrogenphosphate [cytosol]
   Genes: g.2092.peg.1121 or (g.2092.peg.1844 or g.2092.peg.1103) or g.2092.peg.1999 or (g.2092.peg.3787 or g.2092.peg.3508) or (g.2092.peg.14 or g.2092.peg.1728)

103. Glycyl-L-phenylalanine transport via ABC system (GLYPHEabc)
   ATP [cytosol] + Glycylphenylalanine [extracellular space] + Water [cytosol] => ADP [cytosol] + Glycylphenylalanine [cytosol] + proton [cytosol] + hydrogenphosphate [cytosol]
   Genes: g.2092.peg.1121 or (g.2092.peg.1103 or g.2092.peg.1844) or g.2092.peg.1999 or (g.2092.peg.3787 or g.2092.peg.3508) or (g.2092.peg.14 or g.2092.peg.1728)

104. Glycyl-L-proline transport via ABC system (GLYPROabc)
   ATP [cytosol] + Glycylproline [extracellular space] + Water [cytosol] => ADP [cytosol] + Glycylproline [cytosol] + proton [cytosol] + hydrogenphosphate [cytosol]
   Genes: g.2092.peg.1121 or (g.2092.peg.1844 or g.2092.peg.1103) or g.2092.peg.1999 or (g.2092.peg.3787 or g.2092.peg.3508) or (g.2092.peg.14 or g.2092.peg.1728)